iYL1228 strain model KP12778: Starch and Sucrose Metabolism
Organism: Klebsiella pneumoniae strain KP12778
5 reactions and 9 genes.

1. Beta-glucoside kinase (BGLK)
   ATP C10H12N5O13P3 + Cellobiose + H2O -> ADP C10H12N5O10P2 + D-Glucose 6-phosphate + D-Glucose + H+  (cytosol)
   Genes: KPN_02823

2. Beta-fructofuranosidase (FFSD1r)
   H2O + Alpha,alpha'-Trehalose 6-phosphate <-> D-Fructose + D-Glucose 6-phosphate  (cytosol)
   Genes: KPN_04085

3. Sucrose transport transport via diffusion (extracellular to periplasm) (SUCRtex)
   Sucrose C12H22O11 [extracellular space] <-> Sucrose C12H22O11 [periplasm]
   Genes: KPN_00515

4. Sucrose transport via PEP:Pyr  (periplasm) (SUCptspp)
   Phosphoenolpyruvate [cytosol] + Sucrose C12H22O11 [periplasm] -> Pyruvate [cytosol] + Sucrose 6-phosphate [cytosol]
   Genes: KPN_00514

5. Trehalose transport via PEP:Pyr PTS (periplasm) (TREptspp), EC 2.7.1.69
   Phosphoenolpyruvate [cytosol] + Trehalose [periplasm] -> Pyruvate [cytosol] + Alpha,alpha'-Trehalose 6-phosphate [cytosol]
   Genes: (crr and treB and ptsI and ptsH) or KPN_04086

Genes: KPN_02823, KPN_04085, KPN_00515, KPN_00514, crr, treB, ptsI, ptsH, KPN_04086